S1SBMLmodel (Benjamin-Reyes-S/MitoCore-curation-workflow): Glycolysis
Organism: Homo sapiens
7 reactions and 10 genes.

1. HEX1 ATP + alpha-D-Glucose --> ADP + alpha-D-Glucose 6-phosphate (HEX1_GPRSPLIT_1), EC 2.7.1.1, 2.7.1.2, 2.7.1.4, 2.7.1.55, 2.7.1.59, 2.7.1.60
   ATP [cytosol] + D-Glucose [cytosol] + 0.000232705 prot_pool pseudometabolite for unmeasured proteins [autoPACMEN] -> H [cytosol] + ADP [cytosol] + D-Glucose 6-phosphate [cytosol] + arm reaction metabolite for splitting of HEX1 [sMOMENT]
   Genes: HK2 or HK3 or GCK or HKDC1

2. HEX1 ATP + alpha-D-Glucose --> ADP + alpha-D-Glucose 6-phosphate (HEX1_GPRSPLIT_2), EC 2.7.1.1, 2.7.1.2, 2.7.1.4, 2.7.1.55, 2.7.1.59, 2.7.1.60
   ATP [cytosol] + D-Glucose [cytosol] + 4.45871e-06 Pseudo-metabolite of protein ENSG00000156515 [sMOMENT] + 0.000456956 prot_pool pseudometabolite for unmeasured proteins [autoPACMEN] -> H [cytosol] + ADP [cytosol] + D-Glucose 6-phosphate [cytosol] + arm reaction metabolite for splitting of HEX1 [sMOMENT]
   Genes: HK1

3. PFK ATP + beta-D-Fructose 6-phosphate --> ADP + beta-D-Fructose 1,6-bisphosphate (PFK_GPRSPLIT_1), EC 2.7.1.11
   ATP [cytosol] + D-Fructose 6-phosphate [cytosol] + 1.32528e-06 Pseudo-metabolite of protein ENSG00000152556 [sMOMENT] + 0.000112891 prot_pool pseudometabolite for unmeasured proteins [autoPACMEN] -> H [cytosol] + ADP [cytosol] + D-Fructose 1,6-bisphosphate [cytosol] + arm reaction metabolite for splitting of PFK [sMOMENT]
   Genes: PFKM

4. PFK ATP + beta-D-Fructose 6-phosphate --> ADP + beta-D-Fructose 1,6-bisphosphate (PFK_GPRSPLIT_2), EC 2.7.1.11
   ATP [cytosol] + D-Fructose 6-phosphate [cytosol] + 1.32528e-06 Pseudo-metabolite of protein ENSG00000067057 [sMOMENT] + 0.000113438 prot_pool pseudometabolite for unmeasured proteins [autoPACMEN] -> H [cytosol] + ADP [cytosol] + D-Fructose 1,6-bisphosphate [cytosol] + arm reaction metabolite for splitting of PFK [sMOMENT]
   Genes: PFKP

5. PFK ATP + beta-D-Fructose 6-phosphate --> ADP + beta-D-Fructose 1,6-bisphosphate (PFK_GPRSPLIT_3), EC 2.7.1.11
   ATP [cytosol] + D-Fructose 6-phosphate [cytosol] + 1.32528e-06 Pseudo-metabolite of protein ENSG00000141959 [sMOMENT] + 0.000112672 prot_pool pseudometabolite for unmeasured proteins [autoPACMEN] -> H [cytosol] + ADP [cytosol] + D-Fructose 1,6-bisphosphate [cytosol] + arm reaction metabolite for splitting of PFK [sMOMENT]
   Genes: PFKL

6. r0122  GDP + Phosphoenolpyruvate --> GTP + Pyruvate (r0122_GPRSPLIT_1), EC 2.7.1.40
   H [cytosol] + Phosphoenolpyruvate [cytosol] + GDP [cytosol] + 0.00022476 prot_pool pseudometabolite for unmeasured proteins [autoPACMEN] -> Pyruvate [cytosol] + GTP [cytosol] + arm reaction metabolite for splitting of r0122 [sMOMENT]
   Genes: PKLR

7. r0122  GDP + Phosphoenolpyruvate --> GTP + Pyruvate (r0122_GPRSPLIT_2), EC 2.7.1.40
   H [cytosol] + Phosphoenolpyruvate [cytosol] + GDP [cytosol] + 3.63512e-06 Pseudo-metabolite of protein ENSG00000067225 [sMOMENT] + 0.000210608 prot_pool pseudometabolite for unmeasured proteins [autoPACMEN] -> Pyruvate [cytosol] + GTP [cytosol] + arm reaction metabolite for splitting of r0122 [sMOMENT]
   Genes: PKM

Genes: HK2, HK3, GCK, HKDC1, HK1, PFKM, PFKP, PFKL, PKLR, PKM